Path2Models BMID000000142428: Ubiquinone and other terpenoid-quinone biosynthesis
Organism: Acinetobacter baumannii (strain TCDC-AB0715)
22 reactions and 13 genes.
The model assigns no subsystems; reactions are grouped by the KEGG pathway of their KEGG reaction, so a group may be only a fragment of its pathway. Arrows are two-way because the pipeline did not curate directions.

1. S-adenosyl-L-methionine:3-(all-trans-octaprenyl)benzene-1,2-diol 2-O-methyltransferase (MNXR3953_i), EC 2.1.1.222, 2.1.1.64
   H(+) + 2-methoxy-6-(all-trans-octaprenyl)phenol + S-adenosyl-L-homocysteine <-> S-adenosyl-L-methionine + 3-(all-trans-octaprenyl)benzene-1,2-diol  (intracellular)
   Genes: ABTW07_0065

2. R04987 (MNXR15867_i), EC 1.14.13.-
   3-(all-trans-octaprenyl)benzene-1,2-diol + H2O + NADP(+) <-> H(+) + 2-octaprenylphenol + dioxygen + NADPH  (intracellular)
   Genes: ABTW07_0392

3. 2-polyprenylphenol,NADPH:oxygen oxidoreductase (6-hydroxylating) (MNXR18370_i)
   H2O + NADP(+) + 2-Polyprenyl-6-hydroxyphenol <-> H(+) + dioxygen + 2-Polyprenylphenol + NADPH  (intracellular)
   Genes: ABTW07_0392

4. 4-Hydroxyphenylpyruvate:oxygen oxidoreductase (hydroxylating,decarboxylating) (MNXR120_i), EC 1.13.11.27
   CO(2) + homogentisate <-> 3-(4-hydroxyphenyl)pyruvate + dioxygen  (intracellular)
   Genes: ABTW07_3820

5. L-tyrosine:2-oxoglutarate aminotransferase (MNXR32524_i), EC 2.6.1.1, 2.6.1.5, 2.6.1.57, 2.6.1.9
   2-oxoglutarate + L-tyrosine zwitterion <-> 3-(4-hydroxyphenyl)pyruvate + L-glutamate  (intracellular)
   Genes: ABTW07_2960 or ABTW07_0664 or ABTW07_0105

6. R08775 (MNXR60918_i), EC 1.14.13.-
   H2O + NADP(+) + 2-Polyprenyl-3-methyl-5-hydroxy-6-methoxy-1,4-benzoquinone <-> H(+) + dioxygen + NADPH + 2-Polyprenyl-3-methyl-6-methoxy-1,4-benzoquinone  (intracellular)
   Genes: ABTW07_2526

7. R08774 (MNXR60917_i), EC 2.1.1.201
   S-adenosyl-L-homocysteine + 2-Polyprenyl-3-methyl-6-methoxy-1,4-benzoquinone <-> S-adenosyl-L-methionine + 2-Polyprenyl-6-methoxy-1,4-benzoquinone  (intracellular)
   Genes: ABTW07_0394

8. R08773 (MNXR18374_i), EC 1.14.13.-
   H2O + 2-Polyprenyl-6-methoxy-1,4-benzoquinone <-> dioxygen + 2-Polyprenyl-6-methoxyphenol  (intracellular)
   Genes: ABTW07_1251

9. S-adenosyl-L-methionine:3-polyprenylcatechol 1-O-methyltransferase (MNXR18371_i), EC 2.1.1.222
   H(+) + S-adenosyl-L-homocysteine + 2-Polyprenyl-6-methoxyphenol <-> S-adenosyl-L-methionine + 2-Polyprenyl-6-hydroxyphenol  (intracellular)
   Genes: ABTW07_0065

10. R08781 (MNXR60921_i), EC 2.1.1.114, 2.1.1.64
   S-adenosyl-L-homocysteine + Ubiquinone <-> S-adenosyl-L-methionine + 2-Polyprenyl-3-methyl-5-hydroxy-6-methoxy-1,4-benzoquinone  (intracellular)
   Genes: ABTW07_0065

11. R05614 (MNXR59897_i), EC 2.1.1.64
   H(+) + S-adenosyl-L-homocysteine + Ubiquinone-8 <-> S-adenosyl-L-methionine + 5-hydroxy-6-methoxy-3-methyl-2-octaprenyl-1,4-benzoquinone  (intracellular)
   Genes: ABTW07_0065

12. R06859 (MNXR60302_i), EC 2.1.1.163
   H(+) + Phylloquinone + S-adenosyl-L-homocysteine <-> S-adenosyl-L-methionine + demethylphylloquinone  (intracellular)
   Genes: ABTW07_0394

13. S-adenosyl-L-methione:demethylmenaquinone methyltransferase (MNXR59755_i), EC 2.1.1.163
   H(+) + S-adenosyl-L-homocysteine + Menaquinone <-> S-adenosyl-L-methionine + 2-Demethylmenaquinone  (intracellular)
   Genes: ABTW07_0394

14. methyltransferase (MNXR56039_i), EC 2.1.1.163, 2.1.1.201
   H(+) + S-adenosyl-L-homocysteine + 2-Octaprenyl-3-methyl-6-methoxy-1,4-benzoquinone <-> S-adenosyl-L-methionine + 6-methoxy-2-octaprenyl-1,4-benzoquinone  (intracellular)
   Genes: ABTW07_0394

15. R04989 (MNXR36135_i), EC 1.14.13.-
   2-methoxy-6-(all-trans-octaprenyl)phenol + dioxygen + NADPH <-> 6-methoxy-2-octaprenyl-1,4-benzoquinone + H2O + NADP(+)  (intracellular)
   Genes: ABTW07_1251

16. R04984 (MNXR59753_i), EC 1.14.13.-
   H(+) + H2O + NADP(+) + 2-Hexaprenyl-3-methyl-5-hydroxy-6-methoxy-1,4-benzoquinone <-> H(+) + dioxygen + NADPH + 2-Hexaprenyl-3-methyl-6-methoxy-1,4-benzoquinone  (intracellular)
   Genes: ABTW07_2526

17. NADH:menaquinone oxidoreductase (MNXR59431_i), EC 1.6.5.2
   H(+) + NADH(2-) + Menaquinone <-> NAD(+) + Menaquinol  (intracellular)
   Genes: ABTW07_3243

18. NADH:phylloquinone oxidoreductase (MNXR56398_i), EC 1.6.5.2
   H(+) + NADH(2-) + Phylloquinone <-> phyllohydroquinone + NAD(+)  (intracellular)
   Genes: ABTW07_3243

19. chorismate pyruvate-lyase (4-hydroxybenzoate-forming) (MNXR1161_i), EC 4.1.3.40
   4-hydroxybenzoate + pyruvate <-> chorismate(2-)  (intracellular)
   Genes: ABTW07_2738

20. chorismate hydroxymutase (MNXR3070_i), EC 5.4.4.2, 5.4.99.6
   chorismate(2-) <-> isochorismate(2-)  (intracellular)
   Genes: ABTW07_2819

21. Polyisopentenylpyrolinate:4-hydroxybenzoate nonaprenyltransferase (MNXR59756_i), EC 2.5.1.-, 2.5.1.39
   H(+) + diphosphate(3-) + 4-Hydroxy-3-polyprenylbenzoate <-> 4-hydroxybenzoate + all-trans-Polyprenyl diphosphate  (intracellular)
   Genes: ABTW07_2737

22. all-trans-octaprenyl-diphosphate:4-hydroxybenzoate 3-octaprenyltransferase (MNXR55621_i), EC 2.5.1.-, 2.5.1.39
   4-hydroxybenzoate + all-trans-Octaprenyl diphosphate <-> diphosphate(3-) + 4-hydroxy-3-octaprenylbenzoate  (intracellular)
   Genes: ABTW07_2737

Genes: ABTW07_0065, ABTW07_0392, ABTW07_2738, ABTW07_2819, ABTW07_3820, ABTW07_2737, ABTW07_0394, ABTW07_2526, ABTW07_1251, ABTW07_3243, ABTW07_2960, ABTW07_0664, ABTW07_0105